A KEGG organism pathway
Organism: Bacillus sp. LM 4-2 (Prokaryotes > Bacteria > Bacilli > Bacillus)
The steps and any description are KEGG's general ones. This genome's genes are matched to them by orthology.

Reaction sequence 1 (genes listed for only part of it):
1. L-Glutamate => 4-Aminobutanoate. Reaction R00261. No gene is listed for this step.
2. 4-Aminobutanoate <=> Succinate semialdehyde. 4-Aminobutanoate + 2-Oxoglutarate <=> Succinate semialdehyde + L-Glutamate (R01648, EC 2.6.1.19). Catalysed by 4-aminobutyrate aminotransferase / (S)-3-amino-2-methylpropionate transaminase / 5-aminovalerate transaminase: BsLM_0411.
3. Succinate semialdehyde => Succinate. Succinate semialdehyde + NAD+ + H2O <=> Succinate + NADH + H+ (R00713, EC 1.2.1.16). Catalysed by succinate-semialdehyde dehydrogenase / glutarate-semialdehyde dehydrogenase: BsLM_0412. Alternatively: Succinate semialdehyde + NADP+ + H2O <=> Succinate + NADPH + H+ (R00714, EC 1.2.1.16, 1.2.1.79). Catalysed by succinate-semialdehyde dehydrogenase / glutarate-semialdehyde dehydrogenase: BsLM_0412.

Reaction sequence 2 (genes listed for only part of it):
1. Acetyl-CoA <=> Acetoacetyl-CoA. 2 Acetyl-CoA <=> CoA + Acetoacetyl-CoA (R00238, EC 2.3.1.9). Catalysed by acetyl-CoA C-acetyltransferase: BsLM_2371, BsLM_1078.
2. Acetoacetyl-CoA + Acetyl-CoA => (S)-3-Hydroxy-3-methylglutaryl-CoA. Reaction R01978. No gene is listed for this step.
3. (S)-3-Hydroxy-3-methylglutaryl-CoA => Acetoacetate + Acetyl-CoA. (S)-3-Hydroxy-3-methylglutaryl-CoA <=> Acetyl-CoA + Acetoacetate (R01360, EC 4.1.3.4). Catalysed by hydroxymethylglutaryl-CoA lyase: BsLM_1933.
4. Acetoacetate <=> (R)-3-Hydroxybutanoate. (R)-3-Hydroxybutanoate + NAD+ <=> Acetoacetate + NADH + H+ (R01361, EC 1.1.1.30). Catalysed by 3-hydroxybutyrate dehydrogenase: BsLM_3936.
5. From the product of step 3: Acetoacetate => Acetone. Reaction R01366. No gene is listed for this step.

Further reactions:
  Acetoacetate <=> Acetoacetyl-CoA. Succinyl-CoA + Acetoacetate <=> Succinate + Acetoacetyl-CoA (R00410, EC 2.8.3.5). Catalysed by 3-oxoacid CoA-transferase subunit A: BsLM_3938; 3-oxoacid CoA-transferase subunit B: BsLM_3937.
  Acetoacetyl-CoA <=> Acetoacetate. Acetoacetyl-CoA + Acetate <=> Acetoacetate + Acetyl-CoA (R01359, EC 2.8.3.8). Catalysed by acetate CoA/acetoacetate CoA-transferase alpha subunit: BsLM_2099; acetate CoA/acetoacetate CoA-transferase beta subunit: BsLM_2098.
  Succinate <=> Fumarate. Quinone + Succinate <=> Hydroquinone + Fumarate (R02164, EC 1.3.5.1). Catalysed by succinate dehydrogenase flavoprotein subunit: BsLM_2823; succinate dehydrogenase iron-sulfur subunit: BsLM_2822; succinate dehydrogenase cytochrome b subunit: BsLM_2824.
  (R)-Malate <=> Pyruvate. (R)-Malate + NAD+ <=> Pyruvate + CO2 + NADH + H+ (R00215, EC 1.1.1.83). Catalysed by tartrate dehydrogenase/decarboxylase / D-malate dehydrogenase: BsLM_0422.
  Pyruvate => (S)-2-Acetolactate. (S)-2-Acetolactate + CO2 <=> 2 Pyruvate (R00226, EC 2.2.1.6). Catalysed by acetolactate synthase I/II/III large subunit: BsLM_2809, BsLM_3618; acetolactate synthase I/III small subunit: BsLM_2808.
  (S)-2-Acetolactate => (R)-Acetoin. (S)-2-Acetolactate <=> (R)-Acetoin + CO2 (R02948, EC 4.1.1.5). Catalysed by acetolactate decarboxylase: BsLM_3617.
  (R)-Acetoin <=> (R,R)-Butane-2,3-diol. (R,R)-Butane-2,3-diol + NAD+ <=> (R)-Acetoin + NADH + H+ (R02946, EC 1.1.1.4). Catalysed by (R,R)-butanediol dehydrogenase / meso-butanediol dehydrogenase / diacetyl reductase: BsLM_0651.
  Diacetyl => (R)-Acetoin. (R)-Acetoin + NAD+ <=> Diacetyl + NADH + H+ (R02855, EC 1.1.1.303). Catalysed by (R,R)-butanediol dehydrogenase / meso-butanediol dehydrogenase / diacetyl reductase: BsLM_0651.
  Butanoyl-CoA <=> Butanoylphosphate. Butanoyl-CoA + Orthophosphate <=> CoA + Butanoylphosphate (R01174, EC 2.3.1.19). Catalysed by phosphate butyryltransferase: BsLM_2363.
  Butanoyl-CoA => Crotonoyl-CoA. Butanoyl-CoA + FAD <=> FADH2 + Crotonoyl-CoA (R01175, EC 1.3.8.1). Catalysed by butyryl-CoA dehydrogenase: BsLM_3745.
  Butanoyl-CoA <=> Butanoic acid. Butanoyl-CoA + Acetate <=> Butanoic acid + Acetyl-CoA (R01179, EC 2.8.3.8). Catalysed by acetate CoA/acetoacetate CoA-transferase alpha subunit: BsLM_2099; acetate CoA/acetoacetate CoA-transferase beta subunit: BsLM_2098.
  Butanoic acid <=> Butanoylphosphate. ATP + Butanoic acid <=> ADP + Butanoylphosphate (R01688, EC 2.7.2.7). Catalysed by butyrate kinase: BsLM_2361.
  Crotonoyl-CoA <=> (S)-3-Hydroxybutanoyl-CoA. (S)-3-Hydroxybutanoyl-CoA <=> Crotonoyl-CoA + H2O (R03026, EC 4.2.1.150). Catalysed by short-chain-enoyl-CoA hydratase: BsLM_1932.
  (S)-3-Hydroxybutanoyl-CoA <=> Acetoacetyl-CoA. (S)-3-Hydroxybutanoyl-CoA + NAD+ <=> Acetoacetyl-CoA + NADH + H+ (R01975, EC 1.1.1.35). Catalysed by 3-hydroxyacyl-CoA dehydrogenase: BsLM_3285.
  (S)-3-Hydroxybutanoyl-CoA <=> Acetoacetyl-CoA. (S)-3-Hydroxybutanoyl-CoA + NADP+ <=> Acetoacetyl-CoA + NADPH + H+ (R01976, EC 1.1.1.157). Catalysed by 3-hydroxybutyryl-CoA dehydrogenase: BsLM_2370.
  meso-2,3-Butanediol <=> (S)-Acetoin. meso-2,3-Butanediol + NAD+ <=> (S)-Acetoin + NADH + H+ (R10504, EC 1.1.1.-). Catalysed by (R,R)-butanediol dehydrogenase / meso-butanediol dehydrogenase / diacetyl reductase: BsLM_0651.

The pathway described above: Butanoate metabolism - Bacillus sp. LM 4-2
KEGG pathway balm00650
Class: Metabolism > Carbohydrate metabolism
